Organism: Bos taurus
Category: Metabolite Pathway / Metabolic
Propagated by homology from SMP0018980

## Description
A triglyceride (TG, triacylglycerol, TAG, or triacylglyceride) is an ester derived from glycerol and three fatty acids. Triglycerides are the main constituents of body fat in humans and other animals, as well as vegetable fat. They are also present in the blood to enable the bidirectional transference of adipose fat and blood glucose from the liver, and are a major component of human skin oils. (Wikipedia) De novo biosynthesis of triglycerides is also known as the phosphatidic acid pathway, and it is mainly associated with the liver and adipose tissue. All membrane-localized enzymes are coloured dark green in the image. First, dihydroxyacetone phosphate (or glycerone phosphate) from glycolysis is used by the cytosolic enzyme glycerol-3-phosphate dehydrogenase [NAD(+)] to synthesize sn-glycerol 3-phosphate. Second, the mitochondrial outer membrane enzyme glycerol-3-phosphate acyltransferase esterifies an acyl-group to the sn-1 position of sn-glycerol 3-phosphate to form 1-acyl-sn-glycerol 3-phosphate (lysophosphatidic acid or LPA). The next three steps are localized to the endoplasmic reticulum membrane. The enzyme 1-acyl-sn-glycerol-3-phosphate acyltransferase converts LPA into phosphatidic acid (1,2-diacyl-sn-glycerol 3-phosphate) by esterifying an acyl-group to the sn-2 position of the glycerol backbone. Next, magnesium-dependent phosphatidate phosphatase catalyzes the conversion of phosphatidic acid into diacylglycerol. Last, the enzyme diacylglycerol O-acyltransferase synthesizes triacylglycerol from diacylglycerol and a fatty acyl-CoA.

## Reactions among these elements
1. Dihydroxyacetone phosphate + NADH => Glycerol 3-phosphate + NAD; catalysed by Glycerol-3-phosphate dehydrogenase [NAD(+)], cytoplasmic (GPD1)
2. Eicosanoyl-CoA + Glycerol 3-phosphate => Coenzyme A + LysoPA(20:0/0:0); catalysed by Glycerol-3-phosphate acyltransferase (GNPAT)
3. LysoPA(20:0/0:0) + Docosanoyl-CoA => Coenzyme A + PA(20:0/22:0); catalysed by 1-Acyl-sn-glycerol-3-phosphate acyltransferase (AGPAT1)
4. PA(20:0/22:0) + Water => DG(20:0/22:0/0:0) + Phosphate; catalysed by Phosphatidate phosphatase
5. DG(20:0/22:0/0:0) + cis-Vaccenoyl-CoA => TG(20:0/22:0/18:1(11Z)) + Coenzyme A; catalysed by Diacylglycerol O-acyltransferase

## Proteins
Glycerol-3-phosphate dehydrogenase [NAD(+)], cytoplasmic (GPD1, Q5EA88)

## Metabolites
cis-Vaccenoyl-CoA; Coenzyme A; DG(20:0/22:0/0:0); Dihydroxyacetone phosphate; Docosanoyl-CoA; Eicosanoyl-CoA; Glycerol 3-phosphate; Hydrogen Ion; LysoPA(20:0/0:0); NAD; NADH; PA(20:0/22:0); Phosphate; TG(20:0/22:0/18:1(11Z)); Water

## References
PMID 16305752, PMID 16276094, PMID 11860120, PMID 19393038, PMID 11827942, PMID 12077321

Pathway: De Novo Triacylglycerol Biosynthesis TG(20:0/22:0/18:1(11Z)) (SMP0152651)